A KEGG organism pathway
Organism: Streptomyces sp. Mg1 (Prokaryotes > Bacteria > Actinomycetota > Streptomyces)
Projected from a reference pathway through KEGG orthologs, so not all of it need apply to this organism.

## Reactions
  L-Glutamate => L-Glutamyl 5-phosphate. ATP + L-Glutamate <=> ADP + L-Glutamyl 5-phosphate (R00239, EC 2.7.2.11). Catalysed by glutamate 5-kinase: M444_12645, M444_23770.
  L-Glutamyl 5-phosphate => L-Glutamate 5-semialdehyde. L-Glutamate 5-semialdehyde + Orthophosphate + NADP+ <=> L-Glutamyl 5-phosphate + NADPH + H+ (R03313, EC 1.2.1.41). Catalysed by glutamate-5-semialdehyde dehydrogenase: M444_12635.

## Compounds on the reference map, across all species
CoA; L-Glutamate; Malonyl-CoA; L-Cysteine; L-Proline; Pantetheine; Pantetheine 4'-phosphate; L-Glutamate 5-semialdehyde; L-Glutamyl 5-phosphate; (S)-1-Pyrroline-5-carboxylate; Thienamycin; (5R)-Carbapen-2-em-3-carboxylate; Epithienamycin E; (2S,5S)-trans-Carboxymethylproline; (3S,5S)-Carbapenam-3-carboxylic acid; 8-Dehydroxythienamycin; Northienamycin; OA-6129 B1; OA-6129 B2; N-Acetylthienamycin; Epithienamycin F; OA-6129 A; OA-6129 C; MM 4550; Deacetylepithienamycin F; C20817; C20818; C20819; 2,3-Dihydrothienamycin; C20821; C20822; C20823

This pathway is Carbapenem biosynthesis - Streptomyces sp. Mg1.
KEGG pathway strm00332
Class: Metabolism > Biosynthesis of other secondary metabolites

Carbapenems are broad-spectrum beta-lactam antibiotics, which are often considered as the antibiotics of last resort. A naturally occurring carbapenem, thienamycin, was first discovered in Streptomyces cattleya. This diagram shows how a simple carbapenem, carbapenem-3-carboxylate, is synthesized from malonyl-CoA and pyrroline-5-carboxylate. For structurally complex carbapenems, such as thienamycin, olivanic acid, epi-thienamycin and carbapenems of the OA-6129 group, uncertainty remains about the mechanism and timing for the inversion of the C-5 carbapenam bridgehead, the desaturation of the C-2/C-3 bond and the attachment of the C-2 and C-6 side chains.

## Related pathways
  Arginine and proline metabolism
